Amino Acid Metabolism in an organism or community that the file does not name
Subsystem of lane122s000539_shovill (franciscozorrilla/soil_auxo), a genome-scale metabolic model of an organism or community that the file does not name. It holds 11 reactions and 1 gene.
The model file names no subsystems; reactions are grouped by the subsystem or pathway that their identifiers have in BiGG, VMH, KEGG or MetaCyc, so a group may be only a fragment of its pathway.

1. Acetolactate synthase, EC 2.2.1.6
   (S)-2-Acetolactate + Thiamine diphosphate <-> Hydroxy ethyl Thiamin diphosphate + Pyruvate  (cytosol)

2. Aminopeptidase
   Gly asn L + H2O <-> L-Asparagine + Glycine  (cytosol)

3. Aminopeptidase
   Gly asp L + H2O <-> L-Aspartate + Glycine  (cytosol)

4. Aminopeptidase
   Ala L asp L + H2O <-> L-Alanine + L-Aspartate  (cytosol)

5. L-alanine dehydrogenase, EC 1.4.1.1
   L-Alanine + H2O + NAD+ -> H+ + NADH + Ammonium + Pyruvate  (cytosol)
   Genes: contig00018_20

6. Aminopeptidase
   H2O + H+ + Met L ala L C8H16N2O3S <-> L-Alanine + L-Methionine  (cytosol)

7. Aminopeptidase
   Ala L glu L + H2O <-> L-Alanine + L-Glutamate  (cytosol)

8. Aminopeptidase
   Gly glu L + H2O <-> L-Glutamate + Glycine  (cytosol)

9. Aminopeptidase
   Gly pro L C7H12N2O3 + H2O -> Glycine + H+ + L-Proline  (cytosol)

10. 3',5'-bisphosphate nucleotidase
   H2O + Adenosine 3',5'-bisphosphate -> AMP + Phosphate  (cytosol)

11. Phospho-threonine phosphatase
   H2O + L-Threonine O-3-phosphate <-> Phosphate + L-Threonine  (cytosol)